# Cardiolipin Biosynthesis CL(i-13:0/i-16:0/i-17:0/a-25:0)[rac] (SMP0444233)

Organism: Homo sapiens
Category: Metabolite Pathway / Metabolic

## Summary
Cardiolipin (CL) is an important component of the inner mitochondrial membrane where it constitutes about 20% of the total lipid composition. It is essential for the optimal function of numerous enzymes that are involved in mitochondrial energy metabolism (Wikipedia). Cardiolipin biosynthesis occurs mainly in the mitochondria, but there also exists an alternative synthesis route for CDP-diacylglycerol that takes place in the endoplasmic reticulum. This second route may supplement this pathway. All membrane-localized enzymes are coloured dark green in the image. First, dihydroxyacetone phosphate (or glycerone phosphate) from glycolysis is used by the cytosolic enzyme glycerol-3-phosphate dehydrogenase [NAD(+)] to synthesize sn-glycerol 3-phosphate. Second, the mitochondrial outer membrane enzyme glycerol-3-phosphate acyltransferase esterifies an acyl-group to the sn-1 position of sn-glycerol 3-phosphate to form 1-acyl-sn-glycerol 3-phosphate (lysophosphatidic acid or LPA). Third, the enzyme 1-acyl-sn-glycerol-3-phosphate acyltransferase converts LPA into phosphatidic acid (PA or 1,2-diacyl-sn-glycerol 3-phosphate) by esterifying an acyl-group to the sn-2 position of the glycerol backbone. PA is then transferred to the inner mitochondrial membrane to continue cardiolipin synthesis. Fourth, magnesium-dependent phosphatidate cytidylyltransferase catalyzes the conversion of PA into CDP-diacylglycerol. Fifth, CDP-diacylglycerol--glycerol-3-phosphate 3-phosphatidyltransferase synthesizes phosphatidylglycerophosphate (PGP). Sixth, phosphatidylglycerophosphatase and protein-tyrosine phosphatase dephosphorylates PGP to form phosphatidylglycerol (PG). Last, cardiolipin synthase catalyzes the synthesis of cardiolipin by transferring a phosphatidyl group from a second CDP-diacylglycerol to PG. It requires a divalent metal cation cofactor.

## References
PMID 16678169, PMID 21173190, PMID 22409430, PMID 16460752, PMID 24549054, PMID 7772607, PMID 14702039, PMID 17974005